One subsystem of Snodgrassella_alvi_wkB2GF (mSoraya/microbial_interactions), a genome-scale metabolic model of Snodgrassella alvi wkB2: 22 reactions and 14 genes.
The model file names no subsystems; reactions are grouped by the subsystem or pathway that their identifiers have in BiGG, VMH, KEGG or MetaCyc, so a group may be only a fragment of its pathway.

reaction | equation | compartment | EC | gene rule | PMID
3-deoxy -D-manno-octulosonic -acid 8-phosphate synthase | D-Arabinose 5-phosphate + H2O + Phosphoenolpyruvate -> 3-Deoxy-D-manno-octulosonate 8-phosphate + Phosphate | cytosol | 2.5.1.55 | kdsA [WP_025331078_1] | -
3-deoxy-manno-octulosonate-8-phosphatase | H2O + 3-Deoxy-D-manno-octulosonate 8-phosphate -> 3-Deoxy-D-manno-2-octulosonate + Phosphate | cytosol | 3.1.3.45 | kdsC [WP_025331270_1] | -
3-deoxy-manno-octulosonate cytidylyltransferase | CTP + 3-Deoxy-D-manno-2-octulosonate -> CMP-3-deoxy-D-manno-octulosonate + Diphosphate | cytosol | 2.7.7.38 | kdsB [WP_025330729_1] | -
3-deoxy-D-manno-octulosonic acid transferase | CMP-3-deoxy-D-manno-octulosonate + 2,3,2'3'-Tetrakis(beta-hydroxymyristoyl)-D-glucosaminyl-1,6-beta-D-glucosamine 1,4'-bisphosphate -> CMP + H+ + KDO-lipid IV(A) | cytosol | 2.4.99.12 | waaA [WP_025331113_1] | -
3-deoxy-D-manno-octulosonic acid transferase | CMP-3-deoxy-D-manno-octulosonate + KDO-lipid IV(A) -> CMP + H+ + KDO(2)-lipid IV(A) | cytosol | 2.4.99.13 | waaA [WP_025331113_1] | -
Endotoxin Synthesis (lauroyl transferase) | Dodecanoyl-ACP (n-C12:0ACP) + KDO(2)-lipid IV(A) -> Acyl carrier protein + KDO(2)-lipid IV(A) with laurate | cytosol | 2.3.1.241 | SALWKB2_RS01585 [WP_025329941_1] | -
UDP-N-acetylglucosamine acyltransferase | (R)-3-Hydroxytetradecanoyl-[acyl-carrier protein] + UDP-N-acetyl-D-glucosamine <-> Acyl carrier protein + UDP-3-O-(3-hydroxytetradecanoyl)-N-acetylglucosamine | cytosol | 2.3.1.129 | lpxA [WP_025329706_1] or (lpxA [WP_025329706_1] and acpP [WP_025331393_1]) | -
UDP-3-O-acetylglucosamine deacetylase | H2O + UDP-3-O-(3-hydroxytetradecanoyl)-N-acetylglucosamine -> Acetate + UDP-3-O-(3-hydroxytetradecanoyl)-D-glucosamine | cytosol | 3.5.1.108 | lpxC [WP_025331817_1] | -
UDP-3-O-(3-hydroxymyristoyl)glucosamine acyltransferase | (R)-3-Hydroxytetradecanoyl-[acyl-carrier protein] + UDP-3-O-(3-hydroxytetradecanoyl)-D-glucosamine -> Acyl carrier protein + H+ + UDP-2,3-bis(3-hydroxytetradecanoyl)glucosamine | cytosol | 2.3.1.191 | lpxD [WP_025329704_1] | -
Lipid A disaccaride synthase | 2,3-Bis(3-hydroxytetradecanoyl)-beta-D-glucosaminyl 1-phosphate + UDP-2,3-bis(3-hydroxytetradecanoyl)glucosamine -> H+ + Lipid A Disaccharide + UDP | cytosol | 2.4.1.182 | lpxB [WP_025329873_1] | -
Tetraacyldisaccharide 4'kinase | ATP + Lipid A Disaccharide -> ADP + H+ + 2,3,2'3'-Tetrakis(beta-hydroxymyristoyl)-D-glucosaminyl-1,6-beta-D-glucosamine 1,4'-bisphosphate | cytosol | 2.7.1.130 | lpxK [WP_025330731_1] | -
UDP-sugar hydrolase | H2O + UDP-2,3-bis(3-hydroxytetradecanoyl)glucosamine -> 2 H+ + 2,3-Bis(3-hydroxytetradecanoyl)-beta-D-glucosaminyl 1-phosphate + UMP | cytosol | 3.6.1.54 | SALWKB2_RS05365 [WP_025330652_1] | -
Endotoxin Synthesis (myristoyl transferase) | KDO(2)-lipid IV(A) with laurate + Myristoyl-ACP (n-C14:0ACP) -> Acyl carrier protein + KDO(2)-lipid (A) | cytosol | 2.3.1.243 | - | -
Lipid A transport via ABC system (periplasm) | ATP [cytosol] + H2O [cytosol] + KDO(2)-lipid (A) [cytosol] -> ADP [cytosol] + H+ [cytosol] + Phosphate [cytosol] + KDO(2)-lipid (A) [periplasm] | several | - | msbA [WP_025331661_1] | -
Phosphoethanolamine transferase (c-C16:1) | KDO(2)-lipid (A) + Phosphatidylethanolamine (dihexadec-9enoyl, n-C16:1) -> 1,2-Diacyl-sn-glycerol (dihexadec-9-enoyl, n-C16:1) + Phosphoethanolamine KDO(2)-lipid (A) | periplasm | - | SALWKB2_RS02925 [WP_038648701_1] | -
Phosphoethanolamine lipid A transport via ABC system (periplasm to extracellular) | ATP [cytosol] + H2O [cytosol] + Phosphoethanolamine KDO(2)-lipid (A) [periplasm] -> ADP [cytosol] + H+ [cytosol] + Phosphate [cytosol] + Phosphoethanolamine KDO(2)-lipid (A) [extracellular space] | several | - | - | -
Phosphoethanolamine lipid A transport via vector (periplasm to extracellular) | Phosphoethanolamine KDO(2)-lipid (A) [periplasm] -> Phosphoethanolamine KDO(2)-lipid (A) [extracellular space] | several | - | - | -
Phosphoethanolamine transferase (c-C16:1) | KDO(2)-lipid (A) + Phosphatidylethanolamine (dioctadec-11-enoyl, n-C18:1) -> 1,2-Diacyl-sn-glycerol (dioctadec-11-enoyl, n-C18:1) + Phosphoethanolamine KDO(2)-lipid (A) | periplasm | - | SALWKB2_RS02925 [WP_038648701_1] | -
Endotoxin Synthesis (palmitoleoyl ACP) | Cis-hexadec-9-enoyl-[acyl-carrier protein] (n-C16:1) + KDO(2)-lipid IV(A) -> Acyl carrier protein + KDO(2)-lipid IV(A) with palmitoleoyl | cytosol | - | SALWKB2_RS01585 [WP_025329941_1] | -
Endotoxin Synthesis (myristoyl transferase) | KDO(2)-lipid IV(A) with palmitoleoyl + Myristoyl-ACP (n-C14:0ACP) -> Acyl carrier protein + Cold adapted KDO(2)-lipid (A) | cytosol | - | - | -
Lipid (cold) A transport via ABC system (periplasm) | ATP [cytosol] + H2O [cytosol] + Cold adapted KDO(2)-lipid (A) [cytosol] -> ADP [cytosol] + H+ [cytosol] + Phosphate [cytosol] + Cold adapted KDO(2)-lipid (A) [periplasm] | several | - | msbA [WP_025331661_1] | -
Cold lipid A transport via vector (periplasm to extracellular) | Cold adapted KDO(2)-lipid (A) [periplasm] -> Cold adapted KDO(2)-lipid (A) [extracellular space] | several | - | - | -

Subsystem: Lipopolysaccharide Biosynthesis / Recycling